Tryptophan metabolism in Lactobacillus delbrueckii subsp. bulgaricus
Subsystem of Lactobacillus delbrueckii subsp. bulgaricus CNCM I-1632 (Tjmoutinho/Lactobacillus), a genome-scale metabolic model of Lactobacillus delbrueckii subsp. bulgaricus. It holds 5 reactions and 2 genes.
The model file names no subsystems; reactions are grouped by the subsystem or pathway that their identifiers have in BiGG, VMH, KEGG or MetaCyc, so a group may be only a fragment of its pathway.

1. 5-Hydroxykynurenamine decarboxy-lyase (rxn03360_c), EC 4.1.1.28
   CO2 + 5-Hydroxykynurenamine ⇌ H+ + 5-Hydroxykynurenine  (cytosol)
   Genes: 1042399_._3_._peg_._1373

2. L-Tryptophan decarboxy-lyase (rxn00484_c), EC 4.1.1.105, 4.1.1.28
   L-Tryptophan + H+ → CO2 + Tryptamine  (cytosol)
   Genes: 1042399_._3_._peg_._1373

3. rxn03366 (rxn03366_c), EC 1.2.1.-
   H2O + NADP + 5-(2'-Formylethyl)-4,6-dihydroxypicolinate ⇌ NADPH + 2 H+ + 5-(2'-Carboxyethyl)-4,6-dihydroxypicolinate  (cytosol)
   Genes: 1042399_._3_._peg_._227

4. rxn03365 (rxn03365_c), EC 1.2.1.-
   H2O + NAD + 5-(2'-Formylethyl)-4,6-dihydroxypicolinate ⇌ NADH + 2 H+ + 5-(2'-Carboxyethyl)-4,6-dihydroxypicolinate  (cytosol)
   Genes: 1042399_._3_._peg_._227

5. 5-Hydroxy-L-tryptophan decarboxy-lyase (rxn01948_c), EC 4.1.1.28
   H+ + 5-Hydroxy-L-tryptophan ⇌ CO2 + Serotonin  (cytosol)
   Genes: 1042399_._3_._peg_._1373